Reactions with no subsystem in an organism or community that the file does not name (part 1 of 3)
Subsystem of HOT1A3_2OrMore_nogap_model_SEED_model (wosnat/HOT1A3-model), a genome-scale metabolic model of an organism or community that the file does not name. It holds 369 reactions and 188 genes.

1. quinone reductase (rxn08977_c0), EC 1.6.5.2, 1.6.99.6
   NADPH + H+ + Ubiquinone-8 => NADP + Ubiquinol-8  (cytosol_0)
   Genes: ACZ81_RS10795

2. citrate hydroxymutase (rxn00973_c0), EC 4.2.1.3
   Citrate => Isocitrate  (cytosol_0)
   Genes: ACZ81_RS03425 or ACZ81_RS01640 or ACZ81_RS03455

3. D glucose 6 phosphate aldose ketose isomerase (rxn00558_c0), EC 5.3.1.9
   D-glucose-6-phosphate <=> D-fructose-6-phosphate  (cytosol_0)
   Genes: ACZ81_RS15045

4. ITP:D-fructose-6-phosphate 1-phosphotransferase (rxn00557_c0), EC 2.7.1.11
   ITP + D-fructose-6-phosphate <=> H+ + IDP + D-fructose-1,6-bisphosphate  (cytosol_0)
   Genes: ACZ81_RS10020

5. ITP:Sedoheptulose 7-phosphate 1-phosphotransferase (rxn01348_c0), EC 2.7.1.11
   ITP + Sedoheptulose7-phosphate <=> H+ + IDP + Sedoheptulose 1,7-bisphosphate  (cytosol_0)
   Genes: ACZ81_RS10020

6. ITP pyruvate 2 O phosphotransferase (rxn00517_c0), EC 2.7.1.40
   Pyruvate + ITP <=> Phosphoenolpyruvate + H+ + IDP  (cytosol_0)
   Genes: ACZ81_RS11765

7. Phosphoenolpyruvate:protein-L-histidine N-pros-phosphotransferase (rxn06200_c0), EC 2.7.3.9
   Phosphoenolpyruvate + Protein histidine <=> Pyruvate + Protein N-pros-phosphohistidine  (cytosol_0)
   Genes: ACZ81_RS02810

8. 2-Acetolactate pyruvate-lyase (carboxylating) (rxn02185_c0), EC 2.2.1.6
   TPP + ALCTT <=> Pyruvate + 2-Hydroxyethyl-ThPP  (cytosol_0)
   Genes: ACZ81_RS18265 or ACZ81_RS02230 or ACZ81_RS02225

9. UTP pyruvate 2 O phosphotransferase (rxn00460_c0), EC 2.7.1.40
   Pyruvate + UTP => UDP + Phosphoenolpyruvate + H+  (cytosol_0)
   Genes: ACZ81_RS11765

10. pyruvate dihydrolipoyllysine residue acetyltransferase lipoyllysine 2 oxidoreductase decarboxylating acceptor acetylating (rxn01242_c0), EC 1.2.4.1
   Pyruvate + H+ + Lipoamide => CO2 + S-Acetyldihydrolipoamide  (cytosol_0)
   Genes: ACZ81_RS14655

11. methyisocitrate lyase, mitochondrial (rxn09402_c0), EC 4.1.3.30
   2-Methylcitrate <=> Pyruvate + Succinate  (cytosol_0)
   Genes: ACZ81_RS15290

12. CTP pyruvate 2 O phosphotransferase (rxn00411_c0), EC 2.7.1.40
   Pyruvate + CTP => Phosphoenolpyruvate + H+ + CDP  (cytosol_0)
   Genes: ACZ81_RS11765

13. (S)-2-Acetolactate pyruvate-lyase (carboxylating) (rxn15491_c0), EC 2.2.1.6
   TPP + (2S)-2-hydroxy-2-methyl-3-oxobutanoate <=> Pyruvate + 2-Hydroxyethyl-ThPP  (cytosol_0)
   Genes: ACZ81_RS02225 or ACZ81_RS18265 or ACZ81_RS02230

14. (S)-2-Aceto-2-hydroxybutanoate pyruvate-lyase (carboxylating) (rxn03194_c0), EC 2.2.1.6
   2-Oxobutyrate + 2-Hydroxyethyl-ThPP <=> TPP + 2-Aceto-2-hydroxybutanoate  (cytosol_0)
   Genes: ACZ81_RS02225 or ACZ81_RS18265 or ACZ81_RS02230

15. D Sedoheptulose 7 phosphate thiamin diphosphate glycolaldehydetransferase (rxn04678_c0), EC 2.2.1.1
   TPP + Sedoheptulose7-phosphate <=> ribose-5-phosphate + 2-(1,2-Dihydroxyethyl)-TPP  (cytosol_0)
   Genes: ACZ81_RS03935

16. D xylulose 5 phosphate thiamin diphosphate glycolaldehydetransferase (rxn04676_c0), EC 2.2.1.1, 2.2.1.3
   TPP + D-Xylulose5-phosphate <=> Glyceraldehyde3-phosphate + 2-(1,2-Dihydroxyethyl)-TPP  (cytosol_0)
   Genes: ACZ81_RS03935

17. GramNegativeBiomass auto biomass (bio1)
   0.0143233 dGTP + 0.00280616 Cu2+ + 0.246697 L-Arginine + 0.00280616 UDP-N-acetylglucosamine + 0.00280616 Siroheme + 0.00280616 NADP + 0.127801 L-Methionine + 0.00280616 Riboflavin + 0.375389 L-Leucine + 0.0311453 Phosphatidylglycerol dioctadecanoyl + 0.00280616 2-Demethylmenaquinone 8 + 0.0792636 L-Histidine + 0.0908319 UTP + 0.184355 L-Proline + 0.00280616 ACP + 0.241799 L-Isoleucine + 0.0472019 L-Tryptophan + 0.0250106 Peptidoglycan polymer (n subunits) + 0.00280616 Zn2+ + 0.0311453 Stearoylcardiolipin (B. subtilis) + 0.0143233 dCTP + 0.00280616 NAD + DNA replication + 0.00280616 FMN + 0.0177198 dATP + 0.00280616 S-Adenosyl-L-methionine + Protein biosynthesis + 0.00280616 fe3 + 0.00280616 Putrescine + 0.00280616 Cl- + 0.120677 L-Tyrosine + 0.200831 L-Aspartate + 0.211073 L-Threonine + 0.00280616 Ca2+ + 0.0250106 core oligosaccharide lipid A + 0.00280616 Mn2+ + 0.200831 L-Asparagine + 0.00280616 Heme + 0.00280616 Tetrahydrofolate + 0.00280616 Calomide + 0.219088 L-Glutamate + 0.00280616 Co2+ + 0.00280616 10-Formyltetrahydrofolate + 0.0761465 L-Cysteine + 0.00280616 FAD + 0.00280616 Menaquinone 8 + 0.00280616 Ubiquinone-8 + RNA transcription + 0.0841036 CTP + 0.0177198 TTP + 35.5403 H2O + 40.1102 ATP + 0.00280616 GSH + 0.352233 L-Valine + 0.0250106 Bactoprenyl diphosphate + 0.50987 Glycine + 0.00280616 Fe2+ + 0.154519 L-Phenylalanine + 0.00280616 Sulfate + 0.00280616 Pyridoxal phosphate + 0.00280616 K+ + 0.00280616 5-Methyltetrahydrofolate + 0.00280616 Mg + 0.00280616 Spermidine + 0.135407 GTP + 0.219088 L-Glutamine + 0.00280616 BIOT + 0.00280616 TPP + 0.00280616 CoA + 0.179456 L-Serine + 0.0311453 phosphatidylethanolamine dioctadecanoyl + 0.427934 L-Alanine + 0.285438 L-Lysine => 40 ADP + 40 H+ + 0.00280616 apo-ACP + 0.00280616 Cobinamide + 0.00280616 Dimethylbenzimidazole + 39.9972 Phosphate + 0.484604 PPi + Biomass + 0.0250106 Peptidoglycan polymer (n-1 subunits)  (cytosol_0)

18. UTP:D-fructose-6-phosphate 1-phosphotransferase (rxn00556_c0), EC 2.7.1.11
   UTP + D-fructose-6-phosphate => UDP + H+ + D-fructose-1,6-bisphosphate  (cytosol_0)
   Genes: ACZ81_RS10020

19. CTP:D-fructose-6-phosphate 1-phosphotransferase (rxn00554_c0), EC 2.7.1.11
   CTP + D-fructose-6-phosphate => H+ + CDP + D-fructose-1,6-bisphosphate  (cytosol_0)
   Genes: ACZ81_RS10020

20. 3-Hydroxy-2-methylpropanoate:NAD+ oxidoreductase (rxn01480_c0), EC 1.1.1.31
   NAD + 3-Hydroxyisobutyrate <=> NADH + H+ + 3-Oxo-2-methylpropanoate  (cytosol_0)
   Genes: ACZ81_RS16020

21. 2-Methyl-3-oxopropanoate:NAD+ oxidoreductase (CoA-propanoylating) (rxn00671_c0), EC 1.2.1.27
   NAD + CoA + 3-Oxo-2-methylpropanoate <=> NADH + CO2 + Propionyl-CoA  (cytosol_0)
   Genes: ACZ81_RS16015 or ACZ81_RS16580

22. acetyl CoA C acyltransferase putative 3 ketoacyl CoA thiolase putative (rxn03288_c0), EC 2.3.1.16
   Propionyl-CoA + Chenodeoxyglycocholoyl-CoA => CoA + 3alpha,7alpha-Dihydroxy-5beta-24-oxocholestanoyl-CoA  (cytosol_0)
   Genes: ACZ81_RS08655 or ACZ81_RS06155 or ACZ81_RS02645

23. Dihydrolipoamide:NAD+ oxidoreductase (rxn01241_c0), EC 1.8.1.4
   NAD + Dihydrolipoamide <=> NADH + H+ + Lipoamide  (cytosol_0)
   Genes: ACZ81_RS14645

24. 2 oxoglutarate dihydrolipoyllysine residue succinyltransferase lipoyllysine 2 oxidoreductase decarboxylating acceptor succinylating (rxn01243_c0), EC 1.2.4.2
   2-Oxoglutarate + H+ + Lipoamide => CO2 + S-Succinyldihydrolipoamide  (cytosol_0)
   Genes: ACZ81_RS09795

25. 3 methyl 2 oxobutanoate dihydrolipoyllysine residue 2 methylpropanoyltransferase lipoyllysine 2 oxidoreductase decarboxylating acceptor 2 methylpropanoylating (rxn01244_c0), EC 1.2.4.4
   H+ + 3-Methyl-2-oxobutanoate + Lipoamide => CO2 + S-(2-Methylpropionyl)-dihydrolipoamide  (cytosol_0)
   Genes: ACZ81_RS10145 or ACZ81_RS10150

26. S 3 Methyl 2 oxopentanoate dihydrolipoyllysine residue 2 methylpropanoyltransferase lipoyllysine 2 oxidoreductase decarboxylating acceptor 2 methylpropanoylating (rxn06621_c0), EC 1.2.4.4
   H+ + Lipoamide + 3MOP => CO2 + S-(2-Methylbutanoyl)-dihydrolipoamide-E  (cytosol_0)
   Genes: ACZ81_RS10145 or ACZ81_RS10150

27. 2-Oxoadipate:lipoamde 2-oxidoreductase(decarboxylating and (rxn01424_c0), EC 1.2.4.2
   H+ + Lipoamide + 2-Oxoadipate => CO2 + S-Glutaryldihydrolipoamide  (cytosol_0)
   Genes: ACZ81_RS09795

28. 4 methyl 2 oxopentanoate dihydrolipoyllysine residue 2 methylpropanoyltransferase lipoyllysine 2 oxidoreductase decarboxylating acceptor 2 methylpropanoylating (rxn06031_c0), EC 1.2.4.4
   H+ + 4MOP + Lipoamide => CO2 + S-(3-Methylbutanoyl)-dihydrolipoamide-E  (cytosol_0)
   Genes: ACZ81_RS10150 or ACZ81_RS10145

29. protein dithiol NADP plus oxidoreductase (rxn06526_c0), EC 1.8.1.8
   NADP + Protein dithiol <=> NADPH + H+ + Protein disulfide  (cytosol_0)
   Genes: ACZ81_RS19100

30. acyl-[acyl-carrier-protein]:NAD+ oxidoreductase (rxn05994_c0), EC 1.3.1.9
   NAD + Acyl-[acyl-carrier protein] <=> NADH + H+ + trans-2,3-Dehydroacyl-[acyl-carrier protein]  (cytosol_0)
   Genes: ACZ81_RS16715

31. N-Acyl-L-aspartate amidohydrolase (rxn00390_c0), EC 3.5.1.15
   H2O + N-Acyl-L-aspartate <=> L-Aspartate + Carboxylic acid  (cytosol_0)
   Genes: ACZ81_RS14715

32. Monocarboxylic acid amide amidohydrolase (rxn06522_c0), EC 3.5.1.4
   H2O + Monocarboxylic acid amide <=> NH3 + Carboxylic acid  (cytosol_0)
   Genes: ACZ81_RS19175 or ACZ81_RS07900

33. rxn07056 (rxn07056_c0), EC 3.5.1.1, 3.5.1.12, 3.5.1.19
   H2O + Amide <=> NH3 + Carboxylic acid  (cytosol_0)
   Genes: ACZ81_RS01435 or ACZ81_RS13670 or ACZ81_RS01480

34. Biotin synthase (rxn08180_c0), EC 2.8.1.6
   S-Adenosyl-L-methionine + S + Dethiobiotin => L-Methionine + H+ + BIOT + 5'-Deoxyadenosine  (cytosol_0)
   Genes: ACZ81_RS06665

35. L methionine thioredoxin disulfide S oxidoreductase L methionine R S oxide forming (rxn07439_c0), EC 1.8.4.14
   H2O + L-Methionine + trdox <=> trdrd + L-Methionine (R)-S-oxide  (cytosol_0)
   Genes: ACZ81_RS10190

36. O3 acetyl L serine thiosulfate 2 amino 2 carboxyethyltransferase reducing L cysteine forming (rxn05733_c0), EC 2.5.1.47, 2.5.1.49
   H2S2O3 + O-Acetyl-L-serine + trdrd => Acetate + H+ + Sulfite + L-Cysteine + trdox  (cytosol_0)
   Genes: ACZ81_RS05740 or ACZ81_RS11050 or ACZ81_RS10910

37. Cysteine Synthase (rxn33959_c0), EC 2.5.1.47
   H2S + O-Acetyl-L-serine <=> Acetate + Cysteine  (cytosol_0)
   Genes: ACZ81_RS10910

38. phosphoadenylyl-sulfate reductase (glutaredoxin) (rxn09069_c0), EC 1.8.4.8
   3-phosphoadenylylsulfate + glutaredoxin (reduced) <=> Adenosine 3-5-bisphosphate + H+ + Sulfite + glutaredoxin (oxidized)  (cytosol_0)
   Genes: ACZ81_RS16280

39. Adenosine 3 5 bisphosphate 3 phosphohydrolase (rxn00137_c0), EC 3.1.3.7
   H2O + Adenosine 3-5-bisphosphate => Phosphate + AMP  (cytosol_0)
   Genes: ACZ81_RS06085 or ACZ81_RS06920 or ACZ81_RS19370

40. Gly-Cys aminopeptidase (rxn12844_c0), EC 3.4.11.2
   H2O + Gly-Cys <=> Glycine + L-Cysteine  (cytosol_0)
   Genes: ACZ81_RS11945 or ACZ81_RS10220

41. Gly-Phe aminopeptidase (rxn12846_c0), EC 3.4.11.2
   H2O + Gly-Phe <=> Glycine + L-Phenylalanine  (cytosol_0)
   Genes: ACZ81_RS11945 or ACZ81_RS10220

42. aminopeptidase (pro-gly) (rxn08133_c0), EC 3.4.11.2
   H2O + H+ + L-Prolinylglycine <=> Glycine + L-Proline  (cytosol_0)
   Genes: ACZ81_RS10220

43. Gly-Try aminopeptidase (rxn12847_c0), EC 3.4.11.2
   H2O + Gly-Tyr <=> Glycine + L-Tyrosine  (cytosol_0)
   Genes: ACZ81_RS10220 or ACZ81_RS11945

44. Acetyl-CoA:glycine C-acetyltransferase (rxn00273_c0), EC 2.3.1.29
   Acetyl-CoA + Glycine => CoA + 2-Amino-acetoacetate  (cytosol_0)
   Genes: ACZ81_RS00310

45. Gly-Leu aminopeptidase (rxn12845_c0), EC 3.4.11.2
   H2O + Gly-Leu <=> Glycine + L-Leucine  (cytosol_0)
   Genes: ACZ81_RS11945 or ACZ81_RS10220

46. glycine:NAD+ oxidoreductase (deaminating) (rxn00268_c0), EC 1.4.1.1, 1.4.1.10
   H2O + NAD + Glycine <=> NADH + NH3 + Glyoxalate + H+  (cytosol_0)
   Genes: ACZ81_RS10630

47. RXN-13329 (rxn23589_c0)
   NH3 + Glyoxalate => H2O + Iminoglycine  (cytosol_0)
   Genes: unknown gene

48. proline oxidase (rxn13741_c0), EC 1.5.1.2
   L-Proline + Ubiquinone-8 => H+ + 1-Pyrroline-5-carboxylate + Ubiquinol-8  (cytosol_0)
   Genes: ACZ81_RS14950

49. L phenylalanine tetrahydrobiopterin oxygen oxidoreductase4 hydroxylating (rxn04989_c0), EC 1.14.16.1
   O2 + L-Phenylalanine + Tetrahydrobiopterin => L-Tyrosine + 4a-Hydroxytetrahydrobiopterin  (cytosol_0)
   Genes: ACZ81_RS05480

50. 4a-hydroxytetrahydrobiopterin hydro-lyase (rxn03236_c0), EC 4.2.1.96
   4a-Hydroxytetrahydrobiopterin <=> H2O + Dihydrobiopterin  (cytosol_0)
   Genes: ACZ81_RS08725

51. peptide L methionine thioredoxin disulfide S oxidoreductase L methionine S S oxide forming (rxn06595_c0), EC 1.8.4.11
   H2O + trdox + Peptide-L-methionine <=> trdrd + Peptide-L-methionine (S)-S-oxide  (cytosol_0)
   Genes: ACZ81_RS16400 or ACZ81_RS14995

52. peptide-methionine:thioredoxin-disulfide S-oxidoreductase (rxn07438_c0), EC 1.8.4.12
   H2O + trdox + Peptide-L-methionine <=> trdrd + Peptide-L-methionine (R)-S-oxide  (cytosol_0)
   Genes: ACZ81_RS11700

53. L-methionine:thioredoxin-disulfide S-oxidoreductase (rxn07437_c0), EC 1.8.4.11, 1.8.4.13
   H2O + L-Methionine + trdox <=> trdrd + L-Methionine (S)-S-oxide  (cytosol_0)
   Genes: ACZ81_RS14995 or ACZ81_RS16400

54. 2 Deoxyribonucleoside diphosphate oxidized thioredoxin 2 oxidoreductase (rxn06641_c0), EC 1.17.4.1
   H2O + 2'-Deoxyribonucleoside diphosphate + trdox <=> trdrd + Ribonucleoside diphosphate  (cytosol_0)
   Genes: ACZ81_RS10705

55. Biotin apo acetyl CoA carbondioxide ligase ADP forming ligase AMP forming (rxn06726_c0), EC 6.3.4.15
   ATP + BIOT + Apo-[acetyl-CoA carboxylase] => PPi + AMP + H+ + Holo-[acetyl-CoA carboxylase]  (cytosol_0)
   Genes: ACZ81_RS16965

56. FACOAL160(ISO) (rxn05250_c0), EC 6.2.1.3
   ATP + CoA + fa6 => PPi + AMP + fa6coa  (cytosol_0)
   Genes: ACZ81_RS11530 or ACZ81_RS12595 or ACZ81_RS03410

57. isohexadecanoyl-1-acylglycerol-3-phosphate O-acyltransferase (rxn10219_c0), EC 2.3.1.51
   fa6coa + 1-isohexadecanoyl-sn-glycerol 3-phosphate => CoA + H+ + 1,2-diisohexadecanoyl-sn-glycerol 3-phosphate  (cytosol_0)
   Genes: ACZ81_RS15575

58. isohexadecanoyl-phosphatidate cytidylyltransferase (rxn10225_c0), EC 2.7.7.41
   CTP + 1,2-diisohexadecanoyl-sn-glycerol 3-phosphate => PPi + H+ + CDP-1,2-diisohexadecanoylglycerol  (cytosol_0)
   Genes: ACZ81_RS04855

59. isohexadecanoyl-CDPdiacylglycerol-serine O-phosphatidyltransferase (rxn10231_c0), EC 2.7.8.8
   L-Serine + CDP-1,2-diisohexadecanoylglycerol => CMP + 2 H+ + Diisohexadecanoylphosphatidylserine  (cytosol_0)
   Genes: ACZ81_RS12875

60. isohexadecanoyl-phosphatidylserine decarboxylase (rxn10237_c0), EC 4.1.1.65
   2 H+ + Diisohexadecanoylphosphatidylserine => CO2 + Diisohexadecanoylphosphatidylethanolamine  (cytosol_0)
   Genes: ACZ81_RS02180

61. isohexadecanoyl-CDPdiacylglycerol:sn-glycerol-3-phosphate 3-phosphatidyltransferase (rxn10264_c0), EC 2.7.8.5
   Glycerol-3-phosphate + CDP-1,2-diisohexadecanoylglycerol <=> CMP + Diisohexadecanoylphosphatidylglycerophosphate  (cytosol_0)
   Genes: ACZ81_RS10490

62. isohexadecanoyl-Phosphatidylglycerophosphate phosphohydrolase (rxn10270_c0), EC 3.1.3.27
   H2O + Diisohexadecanoylphosphatidylglycerophosphate => Phosphate + H+ + Diisohexadecanoylphosphatidylglycerol  (cytosol_0)
   Genes: ACZ81_RS13010

63. isohexadecanoyl-glycerol-3-phosphate O-acyltransferase (rxn10210_c0), EC 2.3.1.15
   Glycerol-3-phosphate + fa6coa => CoA + 1-isohexadecanoyl-sn-glycerol 3-phosphate  (cytosol_0)
   Genes: ACZ81_RS03290 or ACZ81_RS19590

64. cob(I)alamin adenosyltransferase (rxn10091_c0), EC 2.5.1.17
   H2O + ATP + Cbl => Phosphate + PPi + 2 H+ + Calomide  (cytosol_0)
   Genes: ACZ81_RS08145

65. fatty-acid--CoA ligase (Iso-C15:0) (rxn10406_c0), EC 6.2.1.3
   ATP + CoA + fa3 => PPi + AMP + Iso-C15:0 CoA  (cytosol_0)
   Genes: ACZ81_RS12595

66. carbamate hydro-lyase (rxn05063_c0), EC 4.2.1.104
   H2O + Cyanate => Carbamate  (cytosol_0)
   Genes: ACZ81_RS07385

67. 3-oxoacyl-[acyl-carrier-protein] synthase (n-C18:1) (rxn08002_c0), EC 2.3.1.41
   Malonyl-acyl-carrierprotein- + Hexadecenoyl-ACP => CO2 + ACP + 3-oxo-cis-vacc-11-enoyl-[acyl-carrier protein]  (cytosol_0)
   Genes: ACZ81_RS12335

68. 3-oxoacyl-[acyl-carrier-protein] reductase (n-C18:1) (rxn07993_c0), EC 1.1.1.100
   NADPH + H+ + 3-oxo-cis-vacc-11-enoyl-[acyl-carrier protein] <=> NADP + (R)-3-hydroxy-cis-vacc-11-enoyl-[acyl-carrier protein]  (cytosol_0)
   Genes: ACZ81_RS08565

69. Lysophospholipase L1 (2-acylglycerophosphoethanolamine, n-C16:1) (periplasm) (rxn08807_c0), EC 3.1.1.5
   H2O + 1-Acyl-sn-glycero-3-phosphoethanolamine hexadec-9-enoyl <=> H+ + Glycerophosphoethanolamine + hexadecenoate  (cytosol_0)
   Genes: ACZ81_RS02100

70. Lysophospholipase L2 (2-acylglycerophosphoethanolamine, n-C12:0) (rxn08838_c0), EC 3.1.1.5
   H2O + 2-Acyl-sn-glycero-3-phosphoethanolamine dodecanoyl <=> H+ + Glycerophosphoethanolamine + ddca  (cytosol_0)
   Genes: ACZ81_RS02100

71. Lysophospholipase L1 (2-acylglycerophosphoethanolamine, n-C18:1) (periplasm) (rxn08809_c0), EC 3.1.1.5
   H2O + L-2-Lysophosphatidylethanolamine <=> H+ + Glycerophosphoethanolamine + octadecenoate  (cytosol_0)
   Genes: ACZ81_RS02100

72. Lysophospholipase L2 (2-acylglycerophosphoethanolamine, n-C16:0) (rxn08841_c0), EC 3.1.1.5
   H2O + 2-Acyl-sn-glycero-3-phosphoethanolamine (n-C16:0) <=> H+ + Palmitate + Glycerophosphoethanolamine  (cytosol_0)
   Genes: ACZ81_RS02100

73. Lysophospholipase L1 (2-acylglycerophosphotidate, n-C16:0) (periplasm) (rxn08799_c0), EC 3.1.1.5
   H2O + 1-hexadecanoyl-sn-glycerol 3-phosphate <=> 2 H+ + Glycerol-3-phosphate + Palmitate  (cytosol_0)
   Genes: ACZ81_RS02100

74. isopentadecanoyl-CDPdiacylglycerol:sn-glycerol-3-phosphate 3-phosphatidyltransferase (rxn10262_c0), EC 2.7.8.5
   Glycerol-3-phosphate + CDP-1,2-diisopentadecanoylglycerol <=> CMP + Diisopentadecanoylphosphatidylglycerophosphate  (cytosol_0)
   Genes: ACZ81_RS10490

75. isopentadecanoyl-Phosphatidylglycerophosphate phosphohydrolase (rxn10268_c0), EC 3.1.3.27
   H2O + Diisopentadecanoylphosphatidylglycerophosphate => Phosphate + H+ + Diisopentadecanoylphosphatidylglycerol  (cytosol_0)
   Genes: ACZ81_RS13010

76. anteisopentadecanoyl-glycerol-3-phosphate O-acyltransferase (rxn10209_c0), EC 2.3.1.15
   Glycerol-3-phosphate + fa4coa => CoA + 1-anteisopentadecanoyl-sn-glycerol 3-phosphate  (cytosol_0)
   Genes: ACZ81_RS19590 or ACZ81_RS03290

77. anteisopentadecanoyl-1-acylglycerol-3-phosphate O-acyltransferase (rxn10218_c0), EC 2.3.1.51
   fa4coa + 1-anteisopentadecanoyl-sn-glycerol 3-phosphate => CoA + H+ + 1,2-dianteisopentadecanoyl-sn-glycerol 3-phosphate  (cytosol_0)
   Genes: ACZ81_RS15575

78. anteisopentadecanoyl-phosphatidate cytidylyltransferase (rxn10224_c0), EC 2.7.7.41
   CTP + 1,2-dianteisopentadecanoyl-sn-glycerol 3-phosphate => PPi + H+ + CDP-1,2-dianteisopentadecanoylglycerol  (cytosol_0)
   Genes: ACZ81_RS04855

79. anteisopentadecanoyl-CDPdiacylglycerol-serine O-phosphatidyltransferase (rxn10230_c0), EC 2.7.8.8
   L-Serine + CDP-1,2-dianteisopentadecanoylglycerol => CMP + 2 H+ + Dianteisopentadecanoylphosphatidylserine  (cytosol_0)
   Genes: ACZ81_RS12875

80. anteisopentadecanoyl-phosphatidylserine decarboxylase (rxn10236_c0), EC 4.1.1.65
   2 H+ + Dianteisopentadecanoylphosphatidylserine => CO2 + Dianteisopentadecanoylphosphatidylethanolamine  (cytosol_0)
   Genes: ACZ81_RS02180

81. anteisopentadecanoyl-CDPdiacylglycerol:sn-glycerol-3-phosphate 3-phosphatidyltransferase (rxn10263_c0), EC 2.7.8.5
   Glycerol-3-phosphate + CDP-1,2-dianteisopentadecanoylglycerol <=> CMP + Dianteisopentadecanoylphosphatidylglycerophosphate  (cytosol_0)
   Genes: ACZ81_RS10490

82. anteisopentadecanoyl-Phosphatidylglycerophosphate phosphohydrolase (rxn10269_c0), EC 3.1.3.27
   H2O + Dianteisopentadecanoylphosphatidylglycerophosphate => Phosphate + H+ + Dianteisopentadecanoylphosphatidylglycerol  (cytosol_0)
   Genes: ACZ81_RS13010

83. anteisopentadecanoyl-Diacylglycerol kinase (rxn10257_c0), EC 2.7.1.107
   ATP + 1,2-Dianteisopentadecanoyl-sn-glycerol <=> ADP + 1,2-dianteisopentadecanoyl-sn-glycerol 3-phosphate  (cytosol_0)
   Genes: ACZ81_RS03960

84. isoheptadecanoyl-glycerol-3-phosphate O-acyltransferase (rxn10205_c0), EC 2.3.1.15
   Glycerol-3-phosphate + fa11coa => CoA + 1-isoheptadecanoyl-sn-glycerol 3-phosphate  (cytosol_0)
   Genes: ACZ81_RS19590 or ACZ81_RS03290

85. isoheptadecanoyl-1-acylglycerol-3-phosphate O-acyltransferase (rxn10214_c0), EC 2.3.1.51
   fa11coa + 1-isoheptadecanoyl-sn-glycerol 3-phosphate => CoA + H+ + 1,2-diisoheptadecanoyl-sn-glycerol 3-phosphate  (cytosol_0)
   Genes: ACZ81_RS15575

86. isoheptadecanoyl-Diacylglycerol kinase (rxn10253_c0), EC 2.7.1.107
   ATP + 1,2-Diisoheptadecanoyl-sn-glycerol <=> ADP + 1,2-diisoheptadecanoyl-sn-glycerol 3-phosphate  (cytosol_0)
   Genes: ACZ81_RS03960

87. isoheptadecanoyl-phosphatidate cytidylyltransferase (rxn10220_c0), EC 2.7.7.41
   CTP + 1,2-diisoheptadecanoyl-sn-glycerol 3-phosphate => PPi + H+ + CDP-1,2-diisoheptadecanoylglycerol  (cytosol_0)
   Genes: ACZ81_RS04855

88. isoheptadecanoyl-CDPdiacylglycerol-serine O-phosphatidyltransferase (rxn10226_c0), EC 2.7.8.8
   L-Serine + CDP-1,2-diisoheptadecanoylglycerol => CMP + 2 H+ + Diisoheptadecanoylphosphatidylserine  (cytosol_0)
   Genes: ACZ81_RS12875

89. isoheptadecanoyl-phosphatidylserine decarboxylase (rxn10232_c0), EC 4.1.1.65
   2 H+ + Diisoheptadecanoylphosphatidylserine => CO2 + Diisoheptadecanoylphosphatidylethanolamine  (cytosol_0)
   Genes: ACZ81_RS02180

90. isoheptadecanoyl-CDPdiacylglycerol:sn-glycerol-3-phosphate 3-phosphatidyltransferase (rxn10259_c0), EC 2.7.8.5
   Glycerol-3-phosphate + CDP-1,2-diisoheptadecanoylglycerol <=> CMP + Diisoheptadecanoylphosphatidylglycerophosphate  (cytosol_0)
   Genes: ACZ81_RS10490

91. isoheptadecanoyl-Phosphatidylglycerophosphate phosphohydrolase (rxn10265_c0), EC 3.1.3.27
   H2O + Diisoheptadecanoylphosphatidylglycerophosphate => Phosphate + H+ + Diisoheptadecanoylphosphatidylglycerol  (cytosol_0)
   Genes: ACZ81_RS13010

92. Lysophospholipase L2 (2-acylglycerophosphotidate, n-C12:0) (rxn08817_c0), EC 3.1.1.5
   H2O + 2-dodecanoyl-sn-glycerol 3-phosphate <=> 2 H+ + Glycerol-3-phosphate + ddca  (cytosol_0)
   Genes: ACZ81_RS02100

93. Lysophospholipase L1 (2-acylglycerophosphotidate, n-C12:0) (periplasm) (rxn08796_c0), EC 3.1.1.5
   H2O + 1-dodecanoyl-sn-glycerol 3-phosphate <=> H+ + Glycerol-3-phosphate + ddca  (cytosol_0)
   Genes: ACZ81_RS02100

94. Lysophospholipase L2 (2-acylglycerophosphotidate, n-C18:1) (rxn08823_c0), EC 3.1.1.5
   H2O + 2-octadec-11-enoyl-sn-glycerol 3-phosphate <=> 2 H+ + Glycerol-3-phosphate + octadecenoate  (cytosol_0)
   Genes: ACZ81_RS02100

95. Lysophospholipase L1 (2-acylglycerophosphotidate, n-C18:1) (periplasm) (rxn08802_c0), EC 3.1.1.5
   H2O + 1-octadec-11-enoyl-sn-glycerol 3-phosphate <=> 2 H+ + Glycerol-3-phosphate + octadecenoate  (cytosol_0)
   Genes: ACZ81_RS02100

96. glycerol-3-phosphate acyltransferase (C18:0) (rxn08551_c0), EC 2.3.1.15
   H+ + Glycerol-3-phosphate + Octadecanoyl-ACP => ACP + 1-octadecanoyl-sn-glycerol 3-phosphate  (cytosol_0)
   Genes: ACZ81_RS19590 or ACZ81_RS03290

97. stearoyl-1-acylglycerol-3-phosphate O-acyltransferase (rxn10213_c0), EC 2.3.1.51
   H+ + strcoa + 1-octadecanoyl-sn-glycerol 3-phosphate => CoA + 1,2-dioctadecanoyl-sn-glycerol 3-phosphate  (cytosol_0)
   Genes: ACZ81_RS15575

98. CDP-diacylglycerol synthetase (n-C18:0) (rxn08311_c0), EC 2.7.7.41
   CTP + 1,2-dioctadecanoyl-sn-glycerol 3-phosphate => PPi + H+ + CDP-1,2-dioctadecanoylglycerol  (cytosol_0)
   Genes: ACZ81_RS04855

99. Phosphatidylserine syntase (n-C18:0) (rxn09210_c0), EC 2.7.8.8
   L-Serine + CDP-1,2-dioctadecanoylglycerol => CMP + 2 H+ + phosphatidylserine dioctadecanoyl  (cytosol_0)
   Genes: ACZ81_RS12875

100. Phosphatidylserine decarboxylase (n-C18:0) (rxn09202_c0), EC 4.1.1.65
   2 H+ + phosphatidylserine dioctadecanoyl => CO2 + phosphatidylethanolamine dioctadecanoyl  (cytosol_0)
   Genes: ACZ81_RS02180

101. Phosphatidylglycerol synthase (n-C18:0) (rxn09113_c0), EC 2.7.8.5
   Glycerol-3-phosphate + CDP-1,2-dioctadecanoylglycerol <=> CMP + Phosphatidylglycerophosphate dioctadecanoyl  (cytosol_0)
   Genes: ACZ81_RS10490

102. phosphatidylglycerol phosphate phosphatase (n-C18:0) (rxn09106_c0), EC 3.1.3.27
   H2O + Phosphatidylglycerophosphate dioctadecanoyl => Phosphate + H+ + Phosphatidylglycerol dioctadecanoyl  (cytosol_0)
   Genes: ACZ81_RS13010

103. Lysophospholipase L1 (2-acylglycerophosphotidate, n-C18:0) (periplasm) (rxn08801_c0), EC 3.1.1.5
   H2O + 1-octadecanoyl-sn-glycerol 3-phosphate <=> H+ + Glycerol-3-phosphate + ocdca  (cytosol_0)
   Genes: ACZ81_RS02100

104. Phosphatidylglycerol synthase (n-C16:0) (rxn09111_c0), EC 2.7.8.5
   Glycerol-3-phosphate + CDP-1,2-dihexadecanoylglycerol <=> CMP + Phosphatidylglycerophosphate dihexadecanoyl  (cytosol_0)
   Genes: ACZ81_RS10490

105. phosphatidylglycerol phosphate phosphatase (n-C16:0) (rxn09104_c0), EC 3.1.3.27
   H2O + Phosphatidylglycerophosphate dihexadecanoyl => Phosphate + H+ + Phosphatidylglycerol dihexadecanoyl  (cytosol_0)
   Genes: ACZ81_RS13010

106. Phosphatidylglycerol synthase (n-C18:1) (rxn09114_c0), EC 2.7.8.5
   Glycerol-3-phosphate + CDP-1,2-dioctadec-11-enoylglycerol <=> CMP + Phosphatidylglycerophosphate dioctadec-11-enoyl  (cytosol_0)
   Genes: ACZ81_RS10490

107. phosphatidylglycerol phosphate phosphatase (n-C18:1) (rxn09107_c0), EC 3.1.3.27
   H2O + Phosphatidylglycerophosphate dioctadec-11-enoyl => Phosphate + H+ + Phosphatidylglycerol dioctadec-11-enoyl  (cytosol_0)
   Genes: ACZ81_RS13010

108. Lysophospholipase L2 (2-acylglycerophosphotidate, n-C18:0) (rxn08822_c0), EC 3.1.1.5
   H2O + 2-octadecanoyl-sn-glycerol 3-phosphate <=> 2 H+ + Glycerol-3-phosphate + ocdca  (cytosol_0)
   Genes: ACZ81_RS02100

109. isopentadecanoyl-glycerol-3-phosphate O-acyltransferase (rxn10208_c0), EC 2.3.1.15
   Glycerol-3-phosphate + fa3coa => CoA + 1-isopentadecanoyl-sn-glycerol 3-phosphate  (cytosol_0)
   Genes: ACZ81_RS19590 or ACZ81_RS03290

110. isopentadecanoyl-1-acylglycerol-3-phosphate O-acyltransferase (rxn10217_c0), EC 2.3.1.51
   fa3coa + 1-isopentadecanoyl-sn-glycerol 3-phosphate => CoA + H+ + 1,2-diisopentadecanoyl-sn-glycerol 3-phosphate  (cytosol_0)
   Genes: ACZ81_RS15575

111. isopentadecanoyl-Diacylglycerol kinase (rxn10256_c0), EC 2.7.1.107
   ATP + 1,2-Diisopentadecanoyl-sn-glycerol <=> ADP + 1,2-diisopentadecanoyl-sn-glycerol 3-phosphate  (cytosol_0)
   Genes: ACZ81_RS03960

112. isopentadecanoyl-phosphatidate cytidylyltransferase (rxn10223_c0), EC 2.7.7.41
   CTP + 1,2-diisopentadecanoyl-sn-glycerol 3-phosphate => PPi + H+ + CDP-1,2-diisopentadecanoylglycerol  (cytosol_0)
   Genes: ACZ81_RS04855

113. isopentadecanoyl-CDPdiacylglycerol-serine O-phosphatidyltransferase (rxn10229_c0), EC 2.7.8.8
   L-Serine + CDP-1,2-diisopentadecanoylglycerol => CMP + 2 H+ + Diisopentadecanoylphosphatidylserine  (cytosol_0)
   Genes: ACZ81_RS12875

114. isopentadecanoyl-phosphatidylserine decarboxylase (rxn10235_c0), EC 4.1.1.65
   2 H+ + Diisopentadecanoylphosphatidylserine => CO2 + Diisopentadecanoylphosphatidylethanolamine  (cytosol_0)
   Genes: ACZ81_RS02180

115. sn-glycerol 3-phosphate:ubiquinone oxidoreductase (rxn14017_c0), EC 1.1.5.3
   Glycerol-3-phosphate + Q <=> Glycerone-phosphate + QH2  (cytosol_0)
   Genes: ACZ81_RS01025

116. sn-glycerol 3-phosphate:quinone oxidoreductase (rxn14229_c0), EC 1.1.5.3
   Glycerol-3-phosphate + Chinone <=> Glycerone-phosphate + Quinol  (cytosol_0)
   Genes: ACZ81_RS01025